One subsystem of AGORA2 Lactobacillus casei UW4, a genome-scale metabolic model of Lactobacillus casei UW4, version 2.01: 23 reactions and 41 genes.
Reactions are grouped by the subsystem they have in other AGORA2 strains.

1. aldehyde dehydrogenase (aminoacetaldehyde, nad[c]), EC 1.2.1.3
   Aminoacetaldehyde + H2O + NAD+ <-> Glycine + 2 H+ + NADH  (cytoplasm)
   Genes: WP_003599848.1

2. Acyl-CoA hydrolase
   Acyl coenzyme A + H2O <-> R total + CoA + 2 H+  (cytoplasm)
   Genes: A3OG_RS0101675

3. (R)-Acetoin racemase
   (R)-Acetoin <-> (S)-Acetoin  (cytoplasm)
   Genes: A3OG_RS0101120 or WP_003564711.1

4. alcohol dehydrogenase (glycerol), EC 1.1.1.1
   D-Glyceraldehyde + H+ + NADH <-> Glycerol + NAD+  (cytoplasm)
   Genes: A3OG_RS0103345 or A3OG_RS0103910 or WP_003601452.1

5. alcohol dehydrogenase (butanol), EC 1.1.1.-
   butanol + NAD+ <-> Butanal + H+ + NADH  (cytoplasm)
   Genes: (WP_003575944.1 or A3OG_RS0104610) and unknown gene

6. Dihydroxyacetone phosphotransferase, EC 2.7.1.121
   glycerone + Phosphoenolpyruvate -> Dihydroxyacetone phosphate + Pyruvate  (cytoplasm)
   Genes: A3OG_RS0105940 or A3OG_RS0105940 or A3OG_RS0105945 or A3OG_RS0105950

7. 2-aceto-2-hydroxybutanoate synthase, EC 2.2.1.6
   2-Oxobutanoate + H+ + Pyruvate -> (S)-2-Aceto-2-hydroxybutanoate + CO2  (cytoplasm)
   Genes: WP_003599140.1

8. D-Lactate Dehydrogenase, EC 1.1.1.28
   D-lactate + NAD+ <-> H+ + NADH + Pyruvate  (cytoplasm)
   Genes: A3OG_RS0111570 or WP_003603298.1 or A3OG_RS0104770 or A3OG_RS0113305 or A3OG_RS0111570 or WP_003603298.1 or A3OG_RS0104770 or A3OG_RS0113305

9. pyruvate formate lyase, EC 2.3.1.54
   CoA + Pyruvate -> Acetyl-CoA + Formate  (cytoplasm)
   Genes: A3OG_RS0100475 or A3OG_RS0100480

10. acetaldehyde dehydrogenase (acetylating), EC 1.2.1.10
   Acetaldehyde + CoA + NAD+ <-> Acetyl-CoA + H+ + NADH  (cytoplasm)
   Genes: A3OG_RS0103910

11. Acetyl-CoA:carbon-dioxide ligase (ADP-forming), EC 6.4.1.2
   Acetyl-CoA + Carboxybiotin-carboxyl-carrier protein -> Holocarboxylase (biotin covalent bound to Lys residue of apoC) + Malonyl-CoA  (cytoplasm)
   Genes: A3OG_RS0104530 and A3OG_RS0104525

12. phosphotransacetylase, EC 2.3.1.8
   Acetyl-CoA + phosphate <-> Acetyl phosphate + CoA  (cytoplasm)
   Genes: A3OG_RS0108980 or WP_003564336.1

13. acetate kinase, EC 2.7.2.1
   Acetate + ATP <-> Acetyl phosphate + ADP  (cytoplasm)
   Genes: WP_003583008.1 or A3OG_RS0109275 or WP_003603103.1 or A3OG_RS0112365

14. pyruvate oxidase, EC 1.2.2.2
   H2O + Pyruvate + Ubiquinone-8 -> Acetate + CO2 + Ubiquinol-8  (cytoplasm)
   Genes: A3OG_RS0105995

15. pyruvate oxidase, EC 1.2.3.3
   H+ + O2 + phosphate + Pyruvate -> Acetyl phosphate + CO2 + Hydrogen peroxide  (cytoplasm)
   Genes: WP_016386278.1 or A3OG_RS0104695 or WP_003563444.1 or WP_003603055.1 or A3OG_RS0108330

16. D-Lactate dehydrogenase irreversible, EC 1.1.2.4, 1.1.2.5
   2 Ferricytochrome c + D-lactate -> 2 Ferrocytochrome C + 2 H+ + Pyruvate  (cytoplasm)
   Genes: WP_003603298.1 or A3OG_RS0104770 or A3OG_RS0113305 or A3OG_RS0111570

17. Lactaldehyde Dehydrogenase, EC 1.2.1.22
   H2O + (S)-lactaldehyde + NAD+ -> 2 H+ + L-lactate + NADH  (cytoplasm)
   Genes: A3OG_RS0107135

18. S lactate acetaldehyde lyase formate forming
   L-lactate -> Acetaldehyde + Formate  (cytoplasm)
   Genes: A3OG_RS0108055 or A3OG_RS0110895

19. L-Lactate dehydrogenase, irreversible
   2 Ferricytochrome c + L-lactate -> 2 Ferrocytochrome C + 2 H+ + Pyruvate  (cytoplasm)
   Genes: WP_003662706.1 or A3OG_RS0105445 or A3OG_RS0100030 or A3OG_RS0107775

20. L-Lactate dehydrogenase (ubiquinone), EC 1.1.2.3
   L-lactate + Ubiquinone-8 -> Pyruvate + Ubiquinol-8  (cytoplasm)
   Genes: WP_003662706.1 or A3OG_RS0105445 or A3OG_RS0100030 or A3OG_RS0107775

21. L-Lactate dehydrogenase (menaquinone), EC 1.1.2.3
   L-lactate + Menaquinone 8 -> Menaquinol 8 + Pyruvate  (cytoplasm)
   Genes: A3OG_RS0100030 or A3OG_RS0107775 or WP_003662706.1 or A3OG_RS0105445

22. D-lactate dehydrogenase, EC 1.1.2.4
   D-lactate + Ubiquinone-8 -> Pyruvate + Ubiquinol-8  (cytoplasm)
   Genes: A3OG_RS0111570 or WP_003603298.1 or A3OG_RS0113305 or A3OG_RS0104770

23. Malic Enzyme (NADP), EC 1.1.1.40
   L-malate + NADP+ -> CO2 + NADPH + Pyruvate  (cytoplasm)
   Genes: A3OG_RS0105130

Genes: WP_003599848.1, A3OG_RS0103910, A3OG_RS0104530, A3OG_RS0104525, WP_003599140.1, WP_003583008.1, A3OG_RS0109275, WP_003603103.1, A3OG_RS0112365, A3OG_RS0101675, A3OG_RS0101120, WP_003564711.1, A3OG_RS0103345, WP_003601452.1, WP_003575944.1, A3OG_RS0104610, A3OG_RS0105940, A3OG_RS0105945, A3OG_RS0105950, WP_003603298.1, A3OG_RS0104770, A3OG_RS0113305, A3OG_RS0111570, A3OG_RS0108055, A3OG_RS0110895, A3OG_RS0107135, WP_003662706.1, A3OG_RS0105445, A3OG_RS0100030, A3OG_RS0107775, A3OG_RS0105130, A3OG_RS0100475, A3OG_RS0100480, A3OG_RS0105995, A3OG_RS0108980, WP_003564336.1, WP_016386278.1, A3OG_RS0104695, WP_003563444.1, WP_003603055.1, A3OG_RS0108330

Subsystem: Pyruvate metabolism